Sulfur metabolism in Actinomyces johnsonii
Subsystem of 544581.4 (emmamglass/ProbioticsAndWomensHealth), a genome-scale metabolic model of Actinomyces johnsonii. It holds 5 reactions and 6 genes.
The model file names no subsystems; reactions are grouped by the subsystem or pathway that their identifiers have in BiGG, VMH, KEGG or MetaCyc, so a group may be only a fragment of its pathway.
Identifiers like aos:AXE84_09035 are KEGG genes, often of other species, which seem to stand in for this genome's matching genes.

1. Phosphoadenylyl-Sulfate Reductase (Thioredoxin), EC 1.8.4.8
   3-phosphoadenylylsulfate + trdrd ⇌ Adenosine 3-5-bisphosphate + H+ + Sulfite + trdox  (cytosol)
   Genes: aos:AXE84_09035 or rha:RHA1_ro11012

2. alkanesulfonate, reduced-FMN:oxygen oxidoreductase, EC 1.14.14.5
   Alkanesulfonate + FMNH2 + O2 ⇌ RCHO + H2O + FMN + Sulfite  (cytosol)
   Genes: pam:PANA_1376

3. Sulfite:ferricytochrome-c oxidoreductase, EC 1.8.2.1
   H2O + Sulfite + 2 Cytochrome c3+ ⇌ Sulfate + 3 H+ + 2 Cytochrome c2+  (cytosol)
   Genes: drg:H9K76_00570

4. Sulfite Reductase (Ferredoxin), EC 1.8.7.1
   6 H+ + Sulfite + 6 Reducedferredoxin ⇌ 3 H2O + H2S + 6 Oxidizedferredoxin  (cytosol)
   Genes: aos:AXE84_09040

5. dimethyl sulfide:menaquinone oxidoreductase, EC 1.8.5.3
   Methyl sulfide + H2O + mql7 ⇌ DMSO + Menaquinol  (cytosol)
   Genes: pad:TIIST44_07355

Genes: aos:AXE84_09035, rha:RHA1_ro11012, pam:PANA_1376, pad:TIIST44_07355, drg:H9K76_00570, aos:AXE84_09040